output_orthofinder_from_UTI89 (PaulineGHG/aucomana): NAD de novo biosynthesis I (from aspartate)
Organism: an organism or community that the file does not name
6 reactions and 5 genes.

1. L-aspartate oxidase (L-ASPARTATE-OXID-RXN)
   L-aspartate + dioxygen -> H+ + 2-iminosuccinate + hydrogen peroxide  (cytosol)
   Genes: (LF82_1433) or (LF82_1432)

2. quinolinate synthetase A (QUINOLINATE-SYNTHA-RXN)
   2-iminosuccinate + glycerone phosphate -> quinolinate + 2 H2O + phosphate  (cytosol)
   Genes: LF82_1432

3. nicotinate-nucleotide pyrophosphorylase (carboxylating) (QUINOPRIBOTRANS-RXN)
   5-phospho-α-D-ribose 1-diphosphate + quinolinate + 2 H+ -> CO2 + β-nicotinate D-ribonucleotide + diphosphate  (cytosol)
   Genes: LF82_1434

4. nicotinate-nucleotide adenylyltransferase (NICONUCADENYLYLTRAN-RXN)
   β-nicotinate D-ribonucleotide + ATP + H+ -> nicotinate adenine dinucleotide + diphosphate  (cytosol)
   Genes: LF82_1435

5. NH(3)-dependent NAD(+) synthetase (NAD-SYNTH-GLN-RXN)
   ATP + L-glutamine + nicotinate adenine dinucleotide + H2O -> H+ + L-glutamate + AMP + diphosphate + NAD+  (cytosol)
   Genes: LF82_1436

6. NH(3)-dependent NAD(+) synthetase (NAD-SYNTH-NH3-RXN)
   nicotinate adenine dinucleotide + ammonium + ATP -> H+ + AMP + diphosphate + NAD+  (cytosol)
   Genes: LF82_1436

Genes: LF82_1433, LF82_1432, LF82_1436, LF82_1435, LF82_1434